Transport, extracellular in Homo sapiens (part 15 of 20)
Subsystem of Model Exported from COBRA Toolbox (h-escoffier/MetabolicMediaLibrary), a genome-scale metabolic model of Homo sapiens. It holds 2851 reactions and 317 genes.

- Vanil-Lactate [cytoplasm] -> Vanil-Lactate [extracellular]. Secretion of Vanil-Lactate, no gene assigned.
- 2-Hydroxy-3-Methyl-Valerate [cytoplasm] <-> 2-Hydroxy-3-Methyl-Valerate [extracellular]. Transport of 2-Hydroxy-3-Methyl-Valerate, no gene assigned. no evidence found for such a transport reactions, diffusion is assumed. Dectected in saliva and urine (HMDB00317).
- 2-Hydroxy-Isovalerate [cytoplasm] <-> 2-Hydroxy-Isovalerate [extracellular]. Transport of 2-Hydroxy-Isovalerate, no gene assigned. no evidence found for such a transport reactions, diffusion is assumed. Dectected in blood, csf, urine, feces, saliva and urine (HMDB00407).
- 2-Methyl-3-Hydroxy-Butyrate [cytoplasm] -> 2-Methyl-3-Hydroxy-Butyrate [extracellular]. Transport of 2-Methyl-3-Hydroxy-Butyrate, Extracellular, no gene assigned. no evidence found for such a reaction, difussion is assumed, as detected in urine (HMDB00354).
- 2-Methyl-3-Hydroxy-Valerate [cytoplasm] -> 2-Methyl-3-Hydroxy-Valerate [extracellular]. Transport of 2-Methyl-3-Hydroxy-Valerate, no gene assigned. no evidence found for such a reaction, difussion is assumed, as detected in urine (HMDB29166).
- 3-Hydroxy-3-Methyl-Glutarate [cytoplasm] -> 3-Hydroxy-3-Methyl-Glutarate [extracellular]. Transport of 3-Hydroxy-3-Methyl-Glutarate, no gene assigned. no evidence found for such a reaction, difussion is assumed, as detected in urine and saliva (HMDB00355).
- 3-Methyl-Glutaconate [cytoplasm] -> 3-Methyl-Glutaconate [extracellular]. Transport of 3-Methyl-Glutaconate, Extracellular, no gene assigned. no evidence found for such a reaction, difussion is assumed, as detected in urine (HMDB00522).
- 3-Methyl-Glutarate [cytoplasm] -> 3-Methyl-Glutarate [extracellular]. Transport of 3-Methyl-Glutarate, no gene assigned. no evidence found for such a reaction, difussion is assumed, as detected in blood and urine (HMDB00752).
- Propionyl-Glycine [cytoplasm] -> Propionyl-Glycine [extracellular]. Transport of Propionyl-Glycine, Extracellular, no gene assigned. no evidence found for such a reaction, diffusion is assuemd as detected in urine (HMDB00783).
- Mevalonate-Lactone [cytoplasm] -> Mevalonate-Lactone [extracellular]. Transport of Mevalonate-Lactone, no gene assigned. PMID 11522061. no evidence found for such a reaction, diffusion is assuemd as detected in urine.
- Tiglyl Glycine [cytoplasm] -> Tiglyl Glycine [extracellular]. Transport of Tiglylglycine, Extracellular, no gene assigned. no evidence found for such a reaction, difussion is assumed, as detected in urine (HMDB00959).
- 3-Hydroxy-Glutarate [cytoplasm] -> 3-Hydroxy-Glutarate [extracellular]. Transport of 3-Hydroxy-Glutarate, Extracellular, no gene assigned. PMID 16573641, 18348873, 16111821. no evidence found for such reaction, but detected in urine (HMDB00428)
- Glutaconate [cytoplasm] -> Glutaconate [extracellular]. Transport of Glutaconate, Extracellular, no gene assigned. PMID 15922108. no evidence found for such reaction, but detected in urine (HMDB00620)
- 3-Hydroxyisovaleric Acid [cytoplasm] -> 3-Hydroxyisovaleric Acid [extracellular]. Transport of 3-Hydroxy-Isovalerate, Extracellular, no gene assigned. PMID 4684367, 7116632. no evidence found for such reaction, but detected in blood, urine, feces, and csf (HMDB00754)
- 3-Hydroxy-Adipate [cytoplasm] -> 3-Hydroxy-Adipate [extracellular]. Transport of 3-Hydroxy-Adipate, Extracellular, no gene assigned. PMID 2739576. no evidence found for such reaction, but detected in blood and urine (HMDB00345)
- 3-Hydroxy-Sebacic Acid [cytoplasm] -> 3-Hydroxy-Sebacic Acid [extracellular]. Transport of 3-Hydroxy-Sebacic Acid, Extracellular, no gene assigned. PMID 8295400, 14708889, 1444166. no evidence found for such reaction, but detected in blood and urine (HMDB00350)
- 3-Hydoxy-Suberic Acid [cytoplasm] -> 3-Hydoxy-Suberic Acid [extracellular]. Transport of 3-Hydoxy-Suberic Acid, Extracellular, no gene assigned. PMID 2001377. no evidence found for such reaction, but detected in blood and urine (HMDB00325)
- 5-Hydroxyhexanoic Acid [cytoplasm] -> 5-Hydroxyhexanoic Acid [extracellular]. Transport of 5-Hydroxy-Hexanoate, Extracellular, no gene assigned. PMID 8371066. no evidence found for such reaction, but detected in blood, feces, and urine (HMDB00525)
- 7-Hydroxy-Octanoate [cytoplasm] -> 7-Hydroxy-Octanoate [extracellular]. Transport of 7-Hydroxy-Octanoate, Extracellular, no gene assigned. PMID 8799296, 2094705. no evidence found for such reaction, but detected in urine (HMDB00486)
- Ethylmalonic Acid [cytoplasm] -> Ethylmalonic Acid [extracellular]. Transport of Ethylmalonic Acid, no gene assigned. PMID 500826, 8283379, 22133302, 8725270. no evidence found for such reaction, but detected in urine (HMDB00622)
- Hexanoyl-Glycine [cytoplasm] -> Hexanoyl-Glycine [extracellular]. Transport of Hexanoyl-Glycine, no gene assigned. PMID 500826, 8283379, 22133302, 8725270. no evidence found for such reaction, but detected in urine (HMDB00701)
- Methyl-Succinate [cytoplasm] -> Methyl-Succinate [extracellular]. Transport of Methyl-Succinate, no gene assigned. PMID 8799296, 2094705. no evidence found for such reaction, but detected in urine (HMDB01844)
- Suberyl-Glycine [cytoplasm] -> Suberyl-Glycine [extracellular]. Transport of Suberyl-Glycine, no gene assigned. PMID 2775902, 947635. no evidence found for such reaction, but detected in urine (HMDB00953)
- 4-Hydroxy-Butyrate [cytoplasm] -> 4-Hydroxy-Butyrate [extracellular]. Transport of 4-Hydroxy-Butyrate, Extracellular, no gene assigned. PMID 9553943, 3126356. no evidence found for such reaction, but detected in urine (HMDB00710)
- Sphingomyelin [cytoplasm] -> Sphingomyelin [extracellular]. Transport of Sphingomyeline, no gene assigned. When situated in a membrane, sphingolipids first of all can diffuse as monomers in four directions. If we do not take into account the motions of the entire molecule that do not result in transport, like the rotation around their longitudinal axis and the wobble (279), sphingolipids can diffuse laterally in the two-dimensional plane of the membrane
- Water [lysosome] + Adenosine Triphosphate [lysosome] + Sphingomyelin [extracellular] -> Orthophosphate [lysosome] + Proton [lysosome] + Sphingomyelin [lysosome] + Adenosine Diphosphate [lysosome]. Endocytosis of Sphingomyelin, no gene assigned.
- Water [cytoplasm] + Adenosine Triphosphate [cytoplasm] + Sphingomyelin [cytoplasm] -> Proton [cytoplasm] + Adenosine Diphosphate [cytoplasm] + Orthophosphate [cytoplasm] + Sphingomyelin [extracellular]. Extracellular Transport of Sphingomyeline, Active Transport (EC 3.6.3.44), encoded by ABCB1 or ABCC1. When situated in a membrane, sphingolipids first of all can diffuse as monomers in four directions. If we do not take into account the motions of the entire molecule that do not result in transport, like the rotation around their longitudinal axis and the wobble (279), sphingolipids can diffuse laterally in the two-dimensional plane of the membrane
- 2-Hydroxy-Glutarate [cytoplasm] -> 2-Hydroxy-Glutarate [extracellular]. Transport of 2-Hydroxy-Glutarate, Extracellular, no gene assigned. PMID 16573641. no evidence found for such reaction, but detected in urine (HMDB59655)
- Glutarate [cytoplasm] -> Glutarate [extracellular]. Transport of Glutarate, Extracellular, no gene assigned. no evidence found for such reaction, but detected in urine (HMDB00661)
- Water [cytoplasm] + Adenosine Triphosphate [cytoplasm] + 7Z,10Z-Hexadecadienoic Acid [cytoplasm] -> Proton [cytoplasm] + Adenosine Diphosphate [cytoplasm] + Orthophosphate [cytoplasm] + 7Z,10Z-Hexadecadienoic Acid [extracellular]. Transport of 7Z, 10Z-Hexadecadienoic Acid into Extracellular Space, no gene assigned. PMID 24653705, 9831619, 5555776, 23104810. ABC transport for very long chain fatty acids
- Water [cytoplasm] + Adenosine Triphosphate [cytoplasm] + (Z,Z,Z)-7,10,13-Hexadecatrienoic Acid [cytoplasm] -> Proton [cytoplasm] + Adenosine Diphosphate [cytoplasm] + Orthophosphate [cytoplasm] + (Z,Z,Z)-7,10,13-Hexadecatrienoic Acid [extracellular]. Transport of 7, 10, 13-Hexadecatrienoic Acid into Extracellular Space, no gene assigned. PMID 24653705, 9831619, 5555776, 23104810. ABC transport for very long chain fatty acids
- Water [cytoplasm] + Adenosine Triphosphate [cytoplasm] + Trans-Delta-2-Heptadecanoic Acid [cytoplasm] -> Proton [cytoplasm] + Adenosine Diphosphate [cytoplasm] + Orthophosphate [cytoplasm] + Trans-Delta-2-Heptadecanoic Acid [extracellular]. Transport of Trans-Delta-2-Heptadecanoic Acid, Extracellular, no gene assigned. PMID 24653705, 9831619, 5555776, 23104810. ABC transport for very long chain fatty acids
- Water [cytoplasm] + Adenosine Triphosphate [cytoplasm] + Trans,Cis,Cis-2,11,14-Eicosatrienoic Acid [cytoplasm] -> Proton [cytoplasm] + Adenosine Diphosphate [cytoplasm] + Orthophosphate [cytoplasm] + Trans,Cis,Cis-2,11,14-Eicosatrienoic Acid [extracellular]. Transport of Trans, Cis, Cis-2, 11, 14-Eicosatrienoic Acid, no gene assigned. ABC transport for very long chain fatty acids
- Water [cytoplasm] + Adenosine Triphosphate [cytoplasm] + 5,8,11,14,17-Eicosapentenoic Acid [cytoplasm] -> Proton [cytoplasm] + Adenosine Diphosphate [cytoplasm] + Orthophosphate [cytoplasm] + 5,8,11,14,17-Eicosapentenoic Acid [extracellular]. Transport of 5, 8, 11, 14, 17-Eicosapentenoic Acid, Extracellular Space, no gene assigned. PMID 24653705, 9831619, 5555776, 23104810. ABC transport for very long chain fatty acids
- Agmatine [cytoplasm] <-> Agmatine [extracellular]. Transport of Agmatinium into Extracellular Space, encoded by SLC22A2. PMID 12538837. Moreover, the experiment clearly documents that ag-matine transport also works from inside to outside the cell. The transport mechanism was independent of Na+. However, from our point of view, the agmatinetransport mechanism in rat brain may well correspond toeither OCT2 or EMT. Thus, protonation of the amino group of agmatine dependsvery much on pH. For example, the fraction of agmatinemolecules with a single positive charge will be 2.6% at pH 7.5and 21% at pH 8.5. If agmatine2was the substrate, thenuptake velocity should decline with increasing pH. However,the opposite was observed. Agmatine
- Water [cytoplasm] + Adenosine Triphosphate [cytoplasm] + Androst-4-Ene-3,17-Dione [cytoplasm] -> Proton [cytoplasm] + Adenosine Diphosphate [cytoplasm] + Orthophosphate [cytoplasm] + Androst-4-Ene-3,17-Dione [extracellular]. Transport of Androst-4-Ene-3, 17-Dione, Extracellular, encoded by ABCB1. PMID 15290871. Our studies indicate that several sex-steroid hormones are substrates for P-gp-mediated transport and are also able to induce P-gp expression at both the protein and mRNA level in vitro. Stimulation of P-gp ATPase catalytic activity by steroid hormones was also observed, suggesting physical interactions and identifying a need for further investigations to understand the in vivo effects of endogenous and synthetic steroid hormones on the expression and function of P-gp.
- Water [cytoplasm] + Adenosine Triphosphate [cytoplasm] + 16Alpha-Hydroxydehydroepiandrosterone [cytoplasm] -> Proton [cytoplasm] + Adenosine Diphosphate [cytoplasm] + Orthophosphate [cytoplasm] + 16Alpha-Hydroxydehydroepiandrosterone [extracellular]. Transport of 16Alpha-Hydroxydehydroepiandrosterone, Extracellular, encoded by ABCB1. PMID 15290871. Our studies indicate that several sex-steroid hormones are substrates for P-gp-mediated transport and are also able to induce P-gp expression at both the protein and mRNA level in vitro. Stimulation of P-gp ATPase catalytic activity by steroid hormones was also observed, suggesting physical interactions and identifying a need for further investigations to understand the in vivo effects of endogenous and synthetic steroid hormones on the expression and function of P-gp.
- Water [cytoplasm] + Adenosine Triphosphate [cytoplasm] + 3Alpha-Hydroxy-5Beta-Androstan-17-One [cytoplasm] -> Proton [cytoplasm] + Adenosine Diphosphate [cytoplasm] + Orthophosphate [cytoplasm] + 3Alpha-Hydroxy-5Beta-Androstan-17-One [extracellular]. Transport of 3Alpha-Hydroxy-5Beta-Androstan-17-One, Extracellular, encoded by ABCB1. PMID 15290871. Our studies indicate that several sex-steroid hormones are substrates for P-gp-mediated transport and are also able to induce P-gp expression at both the protein and mRNA level in vitro. Stimulation of P-gp ATPase catalytic activity by steroid hormones was also observed, suggesting physical interactions and identifying a need for further investigations to understand the in vivo effects of endogenous and synthetic steroid hormones on the expression and function of P-gp.
- 3Alpha-Hydroxy-5Beta-Androstan-17-One [cytoplasm] <-> 3Alpha-Hydroxy-5Beta-Androstan-17-One [extracellular]. HMR 9178, no gene assigned.
- Water [cytoplasm] + Adenosine Triphosphate [cytoplasm] + 5Alpha-Androstane-3,17-Dione [cytoplasm] -> Proton [cytoplasm] + Adenosine Diphosphate [cytoplasm] + Orthophosphate [cytoplasm] + 5Alpha-Androstane-3,17-Dione [extracellular]. Transport of 5Alpha-Androstane-3, 17-Dione, Extracellular, encoded by ABCB1. PMID 15290871. Our studies indicate that several sex-steroid hormones are substrates for P-gp-mediated transport and are also able to induce P-gp expression at both the protein and mRNA level in vitro. Stimulation of P-gp ATPase catalytic activity by steroid hormones was also observed, suggesting physical interactions and identifying a need for further investigations to understand the in vivo effects of endogenous and synthetic steroid hormones on the expression and function of P-gp.
- Water [cytoplasm] + Adenosine Triphosphate [cytoplasm] + 5Alpha-Androstane-3Alpha,17Beta-Diol [cytoplasm] -> Proton [cytoplasm] + Adenosine Diphosphate [cytoplasm] + Orthophosphate [cytoplasm] + 5Alpha-Androstane-3Alpha,17Beta-Diol [extracellular]. Transport of 5Alpha-Androstane-3Alpha, 17Beta-Diol, Extracellular, encoded by ABCB1. PMID 15290871. Our studies indicate that several sex-steroid hormones are substrates for P-gp-mediated transport and are also able to induce P-gp expression at both the protein and mRNA level in vitro. Stimulation of P-gp ATPase catalytic activity by steroid hormones was also observed, suggesting physical interactions and identifying a need for further investigations to understand the in vivo effects of endogenous and synthetic steroid hormones on the expression and function of P-gp.
- Water [cytoplasm] + Adenosine Triphosphate [cytoplasm] + 2-Hydroxyestradiol [cytoplasm] -> Proton [cytoplasm] + Adenosine Diphosphate [cytoplasm] + Orthophosphate [cytoplasm] + 2-Hydroxyestradiol [extracellular]. Transport of 2-Hydroxyestradiol-17Beta, Extracellular, encoded by ABCB1. PMID 15290871. Our studies indicate that several sex-steroid hormones are substrates for P-gp-mediated transport and are also able to induce P-gp expression at both the protein and mRNA level in vitro. Stimulation of P-gp ATPase catalytic activity by steroid hormones was also observed, suggesting physical interactions and identifying a need for further investigations to understand the in vivo effects of endogenous and synthetic steroid hormones on the expression and function of P-gp.
- Water [cytoplasm] + Adenosine Triphosphate [cytoplasm] + 2-Methoxyestrone [cytoplasm] -> Proton [cytoplasm] + Adenosine Diphosphate [cytoplasm] + Orthophosphate [cytoplasm] + 2-Methoxyestrone [extracellular]. Transport of 2-Methoxyestrone, Extracellular, encoded by ABCB1. PMID 15290871. Our studies indicate that several sex-steroid hormones are substrates for P-gp-mediated transport and are also able to induce P-gp expression at both the protein and mRNA level in vitro. Stimulation of P-gp ATPase catalytic activity by steroid hormones was also observed, suggesting physical interactions and identifying a need for further investigations to understand the in vivo effects of endogenous and synthetic steroid hormones on the expression and function of P-gp.
- Water [cytoplasm] + Adenosine Triphosphate [cytoplasm] + 2-Methoxyestradiol-17Beta [cytoplasm] -> Proton [cytoplasm] + Adenosine Diphosphate [cytoplasm] + Orthophosphate [cytoplasm] + 2-Methoxyestradiol-17Beta [extracellular]. Transport of 2-Methoxyestradiol-17Beta, Extracellular, encoded by ABCB1. PMID 15290871. Our studies indicate that several sex-steroid hormones are substrates for P-gp-mediated transport and are also able to induce P-gp expression at both the protein and mRNA level in vitro. Stimulation of P-gp ATPase catalytic activity by steroid hormones was also observed, suggesting physical interactions and identifying a need for further investigations to understand the in vivo effects of endogenous and synthetic steroid hormones on the expression and function of P-gp.
- Water [cytoplasm] + Adenosine Triphosphate [cytoplasm] + 21-Hydroxyallopregnanolone [cytoplasm] -> Proton [cytoplasm] + Adenosine Diphosphate [cytoplasm] + Orthophosphate [cytoplasm] + 21-Hydroxyallopregnanolone [extracellular]. Transport of 21-Hydroxyallopregnanolone, Extracellular, encoded by ABCB1. PMID 15290871. Our studies indicate that several sex-steroid hormones are substrates for P-gp-mediated transport and are also able to induce P-gp expression at both the protein and mRNA level in vitro. Stimulation of P-gp ATPase catalytic activity by steroid hormones was also observed, suggesting physical interactions and identifying a need for further investigations to understand the in vivo effects of endogenous and synthetic steroid hormones on the expression and function of P-gp.
- 11-Deoxycortisol [cytoplasm] + Water [cytoplasm] + Adenosine Triphosphate [cytoplasm] -> Proton [cytoplasm] + Adenosine Diphosphate [cytoplasm] + Orthophosphate [cytoplasm] + 11-Deoxycortisol [extracellular]. Transport of 11-Deoxycortisol, Extracellular, encoded by ABCB1. PMID 15290871. Our studies indicate that several sex-steroid hormones are substrates for P-gp-mediated transport and are also able to induce P-gp expression at both the protein and mRNA level in vitro. Stimulation of P-gp ATPase catalytic activity by steroid hormones was also observed, suggesting physical interactions and identifying a need for further investigations to understand the in vivo effects of endogenous and synthetic steroid hormones on the expression and function of P-gp.
- 11-Deoxycorticosterone [cytoplasm] + Water [cytoplasm] + Adenosine Triphosphate [cytoplasm] -> Proton [cytoplasm] + Adenosine Diphosphate [cytoplasm] + Orthophosphate [cytoplasm] + 11-Deoxycorticosterone [extracellular]. Transport of 11-Deoxycorticosterone, Extracellular, encoded by ABCB1. PMID 15290871. Our studies indicate that several sex-steroid hormones are substrates for P-gp-mediated transport and are also able to induce P-gp expression at both the protein and mRNA level in vitro. Stimulation of P-gp ATPase catalytic activity by steroid hormones was also observed, suggesting physical interactions and identifying a need for further investigations to understand the in vivo effects of endogenous and synthetic steroid hormones on the expression and function of P-gp.
- Water [cytoplasm] + Adenosine Triphosphate [cytoplasm] + Pregnenolone [cytoplasm] -> Proton [cytoplasm] + Adenosine Diphosphate [cytoplasm] + Orthophosphate [cytoplasm] + Pregnenolone [extracellular]. Transport of Pregnenolone, Extracellular, encoded by ABCB1. PMID 15290871. Our studies indicate that several sex-steroid hormones are substrates for P-gp-mediated transport and are also able to induce P-gp expression at both the protein and mRNA level in vitro. Stimulation of P-gp ATPase catalytic activity by steroid hormones was also observed, suggesting physical interactions and identifying a need for further investigations to understand the in vivo effects of endogenous and synthetic steroid hormones on the expression and function of P-gp.
- Water [cytoplasm] + Adenosine Triphosphate [cytoplasm] + Allopregnanolone [cytoplasm] -> Proton [cytoplasm] + Adenosine Diphosphate [cytoplasm] + Orthophosphate [cytoplasm] + Allopregnanolone [extracellular]. Transport of Allopregnanolone, Extracellular, encoded by ABCB1. PMID 15290871. Our studies indicate that several sex-steroid hormones are substrates for P-gp-mediated transport and are also able to induce P-gp expression at both the protein and mRNA level in vitro. Stimulation of P-gp ATPase catalytic activity by steroid hormones was also observed, suggesting physical interactions and identifying a need for further investigations to understand the in vivo effects of endogenous and synthetic steroid hormones on the expression and function of P-gp.
- Water [cytoplasm] + Adenosine Triphosphate [cytoplasm] + 17Alpha-Hydroxyprogesterone [cytoplasm] -> Proton [cytoplasm] + Adenosine Diphosphate [cytoplasm] + Orthophosphate [cytoplasm] + 17Alpha-Hydroxyprogesterone [extracellular]. Transport of 17Alpha-Hydroxyprogesterone, Extracellular, encoded by ABCB1. PMID 15290871. Our studies indicate that several sex-steroid hormones are substrates for P-gp-mediated transport and are also able to induce P-gp expression at both the protein and mRNA level in vitro. Stimulation of P-gp ATPase catalytic activity by steroid hormones was also observed, suggesting physical interactions and identifying a need for further investigations to understand the in vivo effects of endogenous and synthetic steroid hormones on the expression and function of P-gp.
- Water [cytoplasm] + Adenosine Triphosphate [cytoplasm] + 17Alpha-Hydroxypregnenolone [cytoplasm] -> Proton [cytoplasm] + Adenosine Diphosphate [cytoplasm] + Orthophosphate [cytoplasm] + 17Alpha-Hydroxypregnenolone [extracellular]. Transport of 17Alpha-Hydroxypregnenolone, Extracellular, encoded by ABCB1. PMID 15290871. Our studies indicate that several sex-steroid hormones are substrates for P-gp-mediated transport and are also able to induce P-gp expression at both the protein and mRNA level in vitro. Stimulation of P-gp ATPase catalytic activity by steroid hormones was also observed, suggesting physical interactions and identifying a need for further investigations to understand the in vivo effects of endogenous and synthetic steroid hormones on the expression and function of P-gp.
- Water [cytoplasm] + Adenosine Triphosphate [cytoplasm] + 5Alpha-Pregnane-3,20-Dione [cytoplasm] -> Proton [cytoplasm] + Adenosine Diphosphate [cytoplasm] + Orthophosphate [cytoplasm] + 5Alpha-Pregnane-3,20-Dione [extracellular]. Transport of 5Alpha-Pregnane-3, 20-Dione, Extracellular, encoded by ABCB1. PMID 15290871. Our studies indicate that several sex-steroid hormones are substrates for P-gp-mediated transport and are also able to induce P-gp expression at both the protein and mRNA level in vitro. Stimulation of P-gp ATPase catalytic activity by steroid hormones was also observed, suggesting physical interactions and identifying a need for further investigations to understand the in vivo effects of endogenous and synthetic steroid hormones on the expression and function of P-gp.
- Water [cytoplasm] + Adenosine Triphosphate [cytoplasm] + Pregnenolone Sulfate [cytoplasm] -> Proton [cytoplasm] + Adenosine Diphosphate [cytoplasm] + Orthophosphate [cytoplasm] + Pregnenolone Sulfate [extracellular]. Transport of Pregnenolone Sulfate, Extracellular, encoded by ABCB1. PMID 15290871. Our studies indicate that several sex-steroid hormones are substrates for P-gp-mediated transport and are also able to induce P-gp expression at both the protein and mRNA level in vitro. Stimulation of P-gp ATPase catalytic activity by steroid hormones was also observed, suggesting physical interactions and identifying a need for further investigations to understand the in vivo effects of endogenous and synthetic steroid hormones on the expression and function of P-gp.
- Water [cytoplasm] + Adenosine Triphosphate [cytoplasm] + 17Alpha-Hydroxypregnenolone Sulfate [cytoplasm] -> Proton [cytoplasm] + Adenosine Diphosphate [cytoplasm] + Orthophosphate [cytoplasm] + 17Alpha-Hydroxypregnenolone Sulfate [extracellular]. Transport of 17Alpha-Hydroxypregnenolone Sulfate, Extracellular, encoded by ABCB1. PMID 15290871. Our studies indicate that several sex-steroid hormones are substrates for P-gp-mediated transport and are also able to induce P-gp expression at both the protein and mRNA level in vitro. Stimulation of P-gp ATPase catalytic activity by steroid hormones was also observed, suggesting physical interactions and identifying a need for further investigations to understand the in vivo effects of endogenous and synthetic steroid hormones on the expression and function of P-gp.
- Water [cytoplasm] + Adenosine Triphosphate [cytoplasm] + 4-Hydroxy-2-Nonenal [cytoplasm] -> Proton [cytoplasm] + Adenosine Diphosphate [cytoplasm] + Orthophosphate [cytoplasm] + 4-Hydroxy-2-Nonenal [extracellular]. Transport (ATP-Dependent) into Extracellular Space (EC 3.6.3.44), encoded by ABCC1. PMID 17121932.
- D-Glucarate [extracellular] <-> D-Glucarate [cytoplasm]. Transport by Glut-5 Transporter into Extracellular Space, encoded by SLC2A5. PMID 23084044. Radiolabeled Glucarate ([(99m)Tc]GLA) uptake is related to GLUT-5 transporter expression and transport.
- Proton [cytoplasm] + 2-Hydroxyphenylacetate [cytoplasm] <-> Proton [extracellular] + 2-Hydroxyphenylacetate [extracellular]. 2-Hydroxyphenylacetate Proton Symport, Cytosol (EC 3.6.3.44), encoded by SLC16A1. PMID 15686408.
- N(8)-Acetylspermidine [cytoplasm] <-> N(8)-Acetylspermidine [extracellular]. N (8)-Acetylspermidinium Transport, Cytosol, encoded by SLC22A1. PMID 23851697. OCT1 also known as SLC22A1. Polymaine transporter are not well understood however it is believed that OCT1 is the transporter of spermidine.
- N-Methylsalsolinol [cytoplasm] <-> N-Methylsalsolinol [extracellular]. Facilitated Diffusion Through Uniport Oct2 into Extracellular Space, encoded by SLC22A2. PMID 17460754. evidence for uptake in kidney and neuroblastoma cells by the OCT2 transporter (encoded by solute carrier (SLC) 22A2 gene)
- Proton [cytoplasm] + N-Methylsalsolinol [cytoplasm] <-> Proton [extracellular] + N-Methylsalsolinol [extracellular]. Transport by Pmat Transporter into Extracellular Space (EC 3.6.3.44), encoded by SLC29A4. PMID 26376205. evidence for uptake in vitro in kidney cells, probably through the PMAT transporter using proton gradient
- (-)-Salsolinol [cytoplasm] <-> (-)-Salsolinol [extracellular]. Facilitated Diffusion Through Uniport Oct2 into Extracellular Space (EC 3.6.3.44), encoded by SLC22A2. PMID 17460754. evidence for uptake in kidney and neuroblastoma cells by the OCT2 transporter (encoded by solute carrier (SLC) 22A2 gene)
- Proton [extracellular] + 2-Oxobutanoate [extracellular] <-> Proton [cytoplasm] + 2-Oxobutanoate [cytoplasm]. Transport by Monocarboxylate Transporter-2 into Extracellular Space, encoded by SLC16A7. PMID 9786900. Proton-coupled monocarboxylate transporter. Catalyzes the rapid transport across the plasma membrane of many monocarboxylates such as lactate, pyruvate, branched-chain oxo acids derived from leucine, valine and isoleucine, and the ketone bodies acetoacetate, beta-hydroxybutyrate and acetate.
- Water [cytoplasm] + Adenosine Triphosphate [cytoplasm] + Protoporphyrin [cytoplasm] -> Proton [cytoplasm] + Adenosine Diphosphate [cytoplasm] + Orthophosphate [cytoplasm] + Protoporphyrin [extracellular]. Transport by ABCg2 into Extracellular Space (EC 3.6.3.44), encoded by ABCG2. PMID 20705604. ABCG2 strongly interacts with heme, hemin, PPIX, ZnPPIX, CoPPIX, and much less efficiently with pheophorbide a, but not with vitamin B12."
- Proton [cytoplasm] + Tyramine [cytoplasm] <-> Proton [extracellular] + Tyramine [extracellular]. Tyraminium Proton Symport, Cytosol (EC 3.6.3.44), encoded by SLC29A4. PMID 16099839. Also known as PMAT.
- Tyramine [cytoplasm] <-> Tyramine [extracellular]. Tyraminium Transport, Cytosol (EC 3.6.3.44), encoded by SLC22A1 or SLC22A2 or SLC22A3. PMID 16722235. OCT1 and OCT2 expressed in liver and kidney, respectively. OCT3 broader distribution. Also known as SLC22A1-3.
- Proton [cytoplasm] + Tryptamine [cytoplasm] <-> Proton [extracellular] + Tryptamine [extracellular]. Tryptaminium Transport, Cytosol, encoded by SLC29A4. PMID 16099839, 22396231. Also known as PMAT.
- Sodium [extracellular] + Selenomethionine [extracellular] -> Sodium [cytoplasm] + Selenomethionine [cytoplasm]. Transport in via Sodium Symport into Extracellular Space, encoded by SLC38A1 or SLC6A14 or SLC38A2 or SLC22A5 or (SLC6A19 and CLTRN) or (SLC6A19 and ACE2). PMID 2723818. The results of the present study unequivocally prove the existence of a common Na+-dependent transport mechanism for Se-Met and Met in the jejunal BBM. SeMet and Met were actively transported across the BBM by a mechanism specific for neutral amino acids.
- Selenomethionine [extracellular] <-> Selenomethionine [cytoplasm]. Assumed Passive Diffusion into Extracellular Space, no gene assigned. no evidence found for specific transporter
- Water [cytoplasm] + Adenosine Triphosphate [cytoplasm] + 18R-Hydroxy-5Z,8Z,11Z,14Z,16E-Eicosapentaenoic Acid [cytoplasm] -> Proton [cytoplasm] + Adenosine Diphosphate [cytoplasm] + Orthophosphate [cytoplasm] + 18R-Hydroxy-5Z,8Z,11Z,14Z,16E-Eicosapentaenoic Acid [extracellular]. Transport (ATP-Dependent) into Extracellular Space (EC 3.6.3.44), encoded by ABCC4 or ABCC1. PMID 18353444, 23945567.
- Water [cytoplasm] + Adenosine Triphosphate [cytoplasm] + (+-)-5-Hydroxy-6E,8Z,11Z,14Z,17Z-Eicosapentaenoic Acid [cytoplasm] -> Proton [cytoplasm] + Adenosine Diphosphate [cytoplasm] + Orthophosphate [cytoplasm] + (+-)-5-Hydroxy-6E,8Z,11Z,14Z,17Z-Eicosapentaenoic Acid [extracellular]. Transport (ATP-Dependent) into Extracellular Space, encoded by ABCC4 or ABCC1. PMID 18353444, 23945567.
- Water [cytoplasm] + Adenosine Triphosphate [cytoplasm] + 5,15-Dihydroxyeicosatetraenoic Acid [cytoplasm] -> Proton [cytoplasm] + Adenosine Diphosphate [cytoplasm] + Orthophosphate [cytoplasm] + 5,15-Dihydroxyeicosatetraenoic Acid [extracellular]. Transport (ATP-Dependent) into Extracellular Space (EC 3.6.3.44), encoded by ABCC4 or ABCC1. PMID 18353444, 23945567.
- Water [cytoplasm] + Adenosine Triphosphate [cytoplasm] + 15-Deoxy-Prostaglandin J2 [cytoplasm] -> Proton [cytoplasm] + Adenosine Diphosphate [cytoplasm] + Orthophosphate [cytoplasm] + 15-Deoxy-Prostaglandin J2 [extracellular]. Transport (ATP-Dependent) into Extracellular Space, encoded by ABCC4 or ABCC1. PMID 12835412, 18353444.
- Water [cytoplasm] + Adenosine Triphosphate [cytoplasm] + 11-Dehydrothromboxane B2 [cytoplasm] -> Proton [cytoplasm] + Adenosine Diphosphate [cytoplasm] + Orthophosphate [cytoplasm] + 11-Dehydrothromboxane B2 [extracellular]. Transport (ATP-Dependent) into Extracellular Space (EC 3.6.3.44), encoded by ABCC4 or ABCC1. PMID 12835412, 18353444.
- Quinonoid Dihydrobiopterin [extracellular] <-> Quinonoid Dihydrobiopterin [cytoplasm]. Transport by Ent1/Ent2 into Extracellular Space, encoded by SLC29A2 or SLC29A1. PMID 20956085.
- Water [cytoplasm] + Adenosine Triphosphate [cytoplasm] + Sphingosine 1-Phosphate [cytoplasm] -> Proton [cytoplasm] + Adenosine Diphosphate [cytoplasm] + Orthophosphate [cytoplasm] + Sphingosine 1-Phosphate [extracellular]. Export Mediated by ATP Binding Cassette (ABC) Transporters (EC 3.6.3.44), encoded by ABCC1 or ABCA1.
- Trimethylenediaminium [cytoplasm] <-> Trimethylenediaminium [extracellular]. Facilitated Diffusion Through Uniport Octs Transporters into Extracellular Space, encoded by SLC22A1 or SLC22A2 or SLC22A3. PMID 23458604, 21128598.
- (3,4-Dihydroxyphenyl)Acetate [cytoplasm] <-> (3,4-Dihydroxyphenyl)Acetate [extracellular]. (3, 4-Dihydroxyphenyl)Acetate (Dopac) Transport, Cytosol, encoded by SLC22A8 or SLC22A6. PMID 14737013. Greater uptake with OAT3 compared to OAT1. Also knnown as OAT3 (SLC22A8) and OAT1 (SLC22A6).
- 3,4-Dihydroxymandelate [cytoplasm] <-> 3,4-Dihydroxymandelate [extracellular]. 3, 4-Dihydroxymandelate Transport, Cytosol, encoded by SLC22A8 or SLC22A6. PMID 14737013. Greater uptake with OAT3 compared to OAT1. Also knnown as OAT3 (SLC22A8) and OAT1 (SLC22A6).
- 5-Methoxytryptophol [cytoplasm] <-> 5-Methoxytryptophol [extracellular]. 5-Methoxytryptophol Transport, Cytosol, encoded by SLC22A8 or SLC22A6. PMID 14737013. Greater uptake with OAT1 compared to OAT3. Also knnown as OAT3 (SLC22A8) and OAT1 (SLC22A6). Secretion of CE620 5also occur.
- Isobutyrylglycine [cytoplasm] -> Isobutyrylglycine [extracellular]. Transport of Isobutyrylglycine into Extracellular Space, no gene assigned. PMID 20836999. Following accumulation of acylcarnitines C5DC and C4, of 3-hydroxyglutaric acid and isobutyrylglycine in body fluids, sequence analysis in the GCDH gene revealed homozygosity for a missense mutation in exon 6, c.482G>A, p.Arg161Gln, which had been reported in GA1 before. No evidence found for such reaction, but detected in urine (HMDB00730).
- N-Acetyl-L-Cysteine [cytoplasm] <-> N-Acetyl-L-Cysteine [extracellular]. Transport of N-Acetyl-L-Cysteine into Extracellular Space, no gene assigned. NAC (N-acetyl-L-cysteine), however, is a membrane-permeable cysteine precursor that does not require active transport and delivers cysteine to the cell in a unique way (Fig. 1) (Sen 1997). After free NAC enters a cell, it is rapidly hydrolyzed to release cysteine, a precursor of GSH. GSH is synthesized by the coactions of c-glutamylcysteine synthetase and GSH synthetase. The synthesis of GSH is limited by the availability of substrates
- 4-Hydroxybenzoate [cytoplasm] -> 4-Hydroxybenzoate [extracellular]. Transport of 4-Hydroxybenzoate, Extracellular Space, no gene assigned. No evidence found for such reaction, so diffusion assumed.
- Succinic Semialdehyde [cytoplasm] <-> Succinic Semialdehyde [extracellular]. Transport of Succinic Semialdehyde, Extracellular Space, no gene assigned. No evidence found for such reaction, so diffusion assumed.
- Water [cytoplasm] + Adenosine Triphosphate [cytoplasm] + 15R-Hydroxy-5Z,8Z,11Z,13E,17Z-Eicosapentaenoic Acid [cytoplasm] -> Proton [cytoplasm] + Adenosine Diphosphate [cytoplasm] + Orthophosphate [cytoplasm] + 15R-Hydroxy-5Z,8Z,11Z,13E,17Z-Eicosapentaenoic Acid [extracellular]. Transport of 15(R)-HEPE, Extracellular Space, Active Transport (EC 3.1.2.2), no gene assigned. PMID 24653705, 9831619, 5555776, 23104810. Energy required for efflux of long chain fatty acids. We surmised that E. coli already possesses the ability to secrete FFA via native drug efflux pumps or other transport machinery and sought to identify the genes responsible in this study such that they could be overexpressed to allow improved production of FFA.
- Ecgoninium Methyl Ester [cytoplasm] <-> Ecgoninium Methyl Ester [extracellular]. Transport of Succinic Semialdehyde, Extracellular Space, no gene assigned. No evidence found for such reaction, so diffusion assumed.
- Water [cytoplasm] + Adenosine Triphosphate [cytoplasm] + 12 Hydroxy Arachidonic Acid [cytoplasm] -> Proton [cytoplasm] + Adenosine Diphosphate [cytoplasm] + Orthophosphate [cytoplasm] + 12 Hydroxy Arachidonic Acid [extracellular]. Transport of 12 Hydroxy Arachidonic Acid, Extracellular Space, Active Transport, no gene assigned. PMID 9831619, 5555776, 23104810. Energy required for efflux of long chain fatty acids. We surmised that E. coli already possesses the ability to secrete FFA via native drug efflux pumps or other transport machinery and sought to identify the genes responsible in this study such that they could be overexpressed to allow improved production of FFA.
- Water [cytoplasm] + Adenosine Triphosphate [cytoplasm] + 18 Hydroxy Arachidonic Acid [cytoplasm] -> Proton [cytoplasm] + Adenosine Diphosphate [cytoplasm] + Orthophosphate [cytoplasm] + 18 Hydroxy Arachidonic Acid [extracellular]. Transport of 18 Hydroxy Arachidonic Acid, Extracellular Space, Active Transport, no gene assigned. PMID 9831619, 5555776, 23104810. Energy required for efflux of long chain fatty acids. We surmised that E. coli already possesses the ability to secrete FFA via native drug efflux pumps or other transport machinery and sought to identify the genes responsible in this study such that they could be overexpressed to allow improved production of FFA.
- Squalene [cytoplasm] -> Squalene [extracellular]. Transport of Squalene, Extracellular Space, within Chylomicron, no gene assigned. PMID 10998465. Lipids, retinyl palmitate, squalene and non-cholesterol sterols were measured at baseline and after 3, 4, 6, 9, 12 and 24 h postprandially in plasma, chylomicron, VLDL and VLDL bottom and, in six randomly chosen subjects, also in IDL, LDL and HDL. In the fasting samples, squalene was mainly transported in LDL and HDL, whereas in squalene-supplemented postprandium most of squalene was carried in the triglyceride-rich lipoproteins. Postprandial squalene and retinyl palmitate curves closely resembled each other. After the squalene-enriched dietary fat load, squalene was significantly increased co
- Proton [extracellular] + D-Ornithine [cytoplasm] <-> Proton [cytoplasm] + D-Ornithine [extracellular]. Transport of Ornithine, Extracellular Space, no gene assigned. PMID 12807890. Two isoforms of the human ornithine carrier, ORC1 and ORC2, have been identified by overexpression of the proteins in bacteria and by study of the transport properties of the purified proteins reconstituted into liposomes. Both transport L-isomers of ornithine, lysine, arginine, and citrulline by exchange and by unidirectional mechanisms, and they are inactivated by the same inhibitors. ORC2 has a broader specificity than ORC1, and L- and D-histidine, L-homoarginine, and D-isomers of ornithine, lysine, and ornithine are all substrates. Both proteins are expressed in a wide range of human tissu